De Novo Triacylglycerol Biosynthesis TG(22:0/a-13:0/a-17:0) (SMP0036348, PW037250)

Organism: Homo sapiens
Category: Metabolic

Steps
1. NADH + Dihydroxyacetone phosphate + Hydrogen Ion => NAD + Glycerol 3-phosphate; catalyst: Glycerol-3-phosphate dehydrogenase [NAD(+)], cytoplasmic (GPD1)
2. Docosanoyl-CoA + Glycerol 3-phosphate => Coenzyme A + LPA(22:0/0:0); catalyst: Glycerol-3-phosphate acyltransferase 1, mitochondrial (GPAM)
3. Anteisotridecanoyl-CoA + LPA(22:0/0:0) => Coenzyme A + PA(22:0/a-13:0); catalyst: 1-acyl-sn-glycerol-3-phosphate acyltransferase alpha (AGPAT1)
4. PA(22:0/a-13:0) + Water => Phosphate + DG(22:0/a-13:0/0:0); catalyst: Phosphatidate phosphatase LPIN1 (LPIN1)
5. Anteisoheptadecanoyl-CoA + DG(22:0/a-13:0/0:0) => Coenzyme A + TG(22:0/a-13:0/a-17:0); catalyst: Diacylglycerol O-acyltransferase 1 (DGAT1)

Linked pathways
Glycolysis via Dihydroxyacetone phosphate

Proteins
Glycerol-3-phosphate acyltransferase 1, mitochondrial (GPAM, Q9HCL2); Glycerol-3-phosphate dehydrogenase [NAD(+)], cytoplasmic (GPD1, P21695); 1-acyl-sn-glycerol-3-phosphate acyltransferase alpha (AGPAT1, Q99943); Diacylglycerol O-acyltransferase 1 (DGAT1, O75907); Phosphatidate phosphatase LPIN1 (LPIN1, Q14693)

Metabolites
Anteisoheptadecanoyl-CoA; Anteisotridecanoyl-CoA; Coenzyme A; DG(22:0/a-13:0/0:0); Dihydroxyacetone phosphate; Docosanoyl-CoA; Glycerol 3-phosphate; Hydrogen Ion; LPA(22:0/0:0); NAD; NADH; PA(22:0/a-13:0); Phosphate; TG(22:0/a-13:0/a-17:0); Water

Description
A triglyceride (TG, triacylglycerol, TAG, or triacylglyceride) is an ester derived from glycerol and three fatty acids. Triglycerides are the main constituents of body fat in humans and other animals, as well as vegetable fat. They are also present in the blood to enable the bidirectional transference of adipose fat and blood glucose from the liver, and are a major component of human skin oils. (Wikipedia) De novo biosynthesis of triglycerides is also known as the phosphatidic acid pathway, and it is mainly associated with the liver and adipose tissue. All membrane-localized enzymes are coloured dark green in the image. First, dihydroxyacetone phosphate (or glycerone phosphate) from glycolysis is used by the cytosolic enzyme glycerol-3-phosphate dehydrogenase [NAD(+)] to synthesize sn-glycerol 3-phosphate. Second, the mitochondrial outer membrane enzyme glycerol-3-phosphate acyltransferase esterifies an acyl-group to the sn-1 position of sn-glycerol 3-phosphate to form 1-acyl-sn-glycerol 3-phosphate (lysophosphatidic acid or LPA). The next three steps are localized to the endoplasmic reticulum membrane. The enzyme 1-acyl-sn-glycerol-3-phosphate acyltransferase converts LPA into phosphatidic acid (1,2-diacyl-sn-glycerol 3-phosphate) by esterifying an acyl-group to the sn-2 position of the glycerol backbone. Next, magnesium-dependent phosphatidate phosphatase catalyzes the conversion of phosphatidic acid into diacylglycerol. Last, the enzyme diacylglycerol O-acyltransferase synthesizes triacylglycerol from diacylglycerol and a fatty acyl-CoA.

References
PMID 18238778, PMID 21873652, PMID 16214399, PMID 8944226, PMID 24549054, PMID 7772607, PMID 14702039, PMID 17974005